1283.980 (emmamglass/PATHGENN): Xylene degradation
Organism: Staphylococcus haemolyticus
3 reactions and 3 genes.
The model file names no subsystems; reactions are grouped by the subsystem or pathway that their identifiers have in BiGG, VMH, KEGG or MetaCyc, so a group may be only a fragment of its pathway.
Gene identifiers with a prefix, such as sha:SH0549, appear to be sequence matches in KEGG and can belong to other species.

1. 4-Methylcatechol:oxygen 2,3-oxidoreductase(decyclizing) (rxn03607_c), EC 1.13.11.2
   4-Methylcatechol + O2 → 2-Hydroxy-5-methyl-cis,cis-muconic semialdehyde + H+  (cytosol)
   Genes: sha:SH0549 or sha:SH1720

2. 3-Methylcatechol:oxygen 2,3-oxidoreductase(decyclizing) (rxn02861_c), EC 1.13.11.2
   3-Methylcatechol + O2 → 2-Hydroxy-6-oxo-hept-2,4-dienoate + H+  (cytosol)
   Genes: sha:SH0549 or sha:SH1720

3. 2-Hydroxy-5-Methyl-Cis,Cis-Muconate 2-Oxo-5-Methyl-Cis-Muconate Isomerase (rxn03690_c), EC 5.3.2.-
   2-Hydroxy-5-methyl-cis,cis-muconate ⇌ 2-Oxo-5-methyl-cis-muconate  (cytosol)
   Genes: sha:SH1546